luteolin triglucuronide degradation in Treponema bryantii NK4A124
Subsystem of Treponema_bryantii_NK4A124_[TrebryNK4A124_FD]-draft (thh32/MiMiC2), a genome-scale metabolic model of Treponema bryantii NK4A124. It holds 4 reactions and 2 genes.

reaction | equation | compartment | EC | gene rule | PMID
beta-D-glucuronoside glucuronosohydrolase | H2O + Luteolin 7-O-[beta-D-glucuronosyl-(1->2)-beta-D-glucuronide]-4'-O-beta-D- glucuronide -> Glucuronate + Luteolin 7-O-beta-D-diglucuronide | cytosol | 3.2.1.31 | scaffold00008_134939_137461 or scaffold00010_58581_61034 | -
SN38 glucuronide glucuronosohydrolase | H2O + SN-38G -> Glucuronate + SN-38 | cytosol | 3.2.1.31 | scaffold00008_134939_137461 or scaffold00010_58581_61034 | -
beta-D-glucuronoside glucuronosohydrolase | H2O + Luteolin 7-O-[beta-D-glucuronosyl-(1->2)-beta-D-glucuronide]-4'-O-beta-D- glucuronide -> Luteolin 7-O-beta-D-diglucuronide + beta-D-Glucuronic acid | cytosol | 3.2.1.31 | scaffold00008_134939_137461 or scaffold00010_58581_61034 | -
SN38 glucuronide glucuronosohydrolase | H2O + SN-38G -> SN-38 + beta-D-Glucuronic acid | cytosol | 3.2.1.31 | scaffold00008_134939_137461 or scaffold00010_58581_61034 | -